Carnitine shuttle (cytosolic) in Homo sapiens
Subsystem of blankName (saracardoso/Metabolic_Models), a genome-scale metabolic model of Homo sapiens. It holds 56 reactions and 3 genes.

1. MAR02591, EC 2.3.1.21
   CoA + O-acetylcarnitine => acetyl-CoA + L-carnitine  (cytosol)
   Genes: CPT1A or CPT1C or CPT1B
   Evidence: PMID 14598172, 2351134, 6361812, 8132483 Closed in the default model.

2. MAR00159, EC 2.3.1.21
   butyryl-CoA + L-carnitine <=> CoA + O-butanoylcarnitine  (cytosol)
   Genes: CPT1A or CPT1C or CPT1B
   Evidence: PMID 12133002, 4475632, 5810070

3. MAR02611, EC 2.3.1.21
   (9E)-tetradecenoyl-CoA + L-carnitine <=> CoA + tetradecenoylcarnitine(5)  (cytosol)
   Genes: CPT1A or CPT1C or CPT1B

4. MAR02614, EC 2.3.1.21
   (7Z)-tetradecenoyl-CoA + L-carnitine <=> CoA + tetradecenoylcarnitine(7)  (cytosol)
   Genes: CPT1A or CPT1C or CPT1B

5. MAR02620, EC 2.3.1.21
   5-tetradecenoyl-CoA + L-carnitine <=> CoA + tetradecenoylcarnitine(9)  (cytosol)
   Genes: CPT1A or CPT1C or CPT1B

6. MAR02626, EC 2.3.1.21
   CoA + L-palmitoylcarnitine <=> L-carnitine + palmitoyl-CoA  (cytosol)
   Genes: CPT1A or CPT1C or CPT1B
   Evidence: PMID 1735445, 1988962, 2355017, 6361812, 7892212, 14517221, 9691089, 11790793, 14711372, 11356169, 9344464

7. MAR02633, EC 2.3.1.21
   7-hexadecenoyl-CoA + L-carnitine <=> CoA + hexadecenoylcarnitine(9)  (cytosol)
   Genes: CPT1A or CPT1C or CPT1B

8. MAR02636, EC 2.3.1.21
   CoA + palmitoleoyl-carnitine <=> L-carnitine + palmitoleoyl-CoA  (cytosol)
   Genes: CPT1A or CPT1C or CPT1B
   Evidence: PMID 1735445, 1988962, 2355017, 6361812, 7892212

9. MAR02642, EC 2.3.1.21
   CoA + heptadecanoylcarnitine <=> heptadecanoyl-CoA + L-carnitine  (cytosol)
   Genes: CPT1A or CPT1C or CPT1B

10. MAR02648, EC 2.3.1.21
   (10Z)-heptadecenoyl-CoA + L-carnitine => CoA + heptadecenoylcarnitine(7)  (cytosol)
   Genes: CPT1A or CPT1C or CPT1B Closed in the default model.

11. MAR02651, EC 2.3.1.21
   9-heptadecenoyl-CoA + L-carnitine => CoA + heptadecenoylcarnitine(8)  (cytosol)
   Genes: CPT1A or CPT1C or CPT1B Closed in the default model.

12. MAR02654, EC 2.3.1.21
   CoA + stearoylcarnitine <=> L-carnitine + stearoyl-CoA  (cytosol)
   Genes: CPT1A or CPT1C or CPT1B

13. MAR02657, EC 2.3.1.21
   (13Z)-octadecenoyl-CoA + L-carnitine <=> CoA + octadecenoylcarnitine(5)  (cytosol)
   Genes: CPT1A or CPT1C or CPT1B

14. MAR02666, EC 2.3.1.21
   (9E)-octadecenoyl-CoA + L-carnitine => (9E)-octadecenoylcarnitine + CoA  (cytosol)
   Genes: CPT1A or CPT1C or CPT1B Closed in the default model.

15. MAR02669, EC 2.3.1.21
   (7Z)-octadecenoyl-CoA + L-carnitine => CoA + octadecenoylcarnitine(11)  (cytosol)
   Genes: CPT1A or CPT1C or CPT1B Closed in the default model.

16. MAR02672, EC 2.3.1.21
   (6Z,9Z)-octadecadienoyl-CoA + L-carnitine <=> (6Z,9Z)-octadecadienoylcarnitine + CoA  (cytosol)
   Genes: CPT1A or CPT1C or CPT1B

17. MAR02675, EC 2.3.1.21
   CoA + nonadecanoylcarnitine <=> L-carnitine + nonadecanoyl-CoA  (cytosol)
   Genes: CPT1A or CPT1C or CPT1B

18. MAR02678, EC 2.3.1.21
   CoA + eicosanoylcarnitine <=> eicosanoyl-CoA + L-carnitine  (cytosol)
   Genes: CPT1A or CPT1C or CPT1B

19. MAR02681, EC 2.3.1.21
   (13Z)-eicosenoyl-CoA + L-carnitine <=> CoA + eicosenoylcarnitine(7)  (cytosol)
   Genes: CPT1A or CPT1C or CPT1B

20. MAR02684, EC 2.3.1.21
   (11Z)-eicosenoyl-CoA + L-carnitine => CoA + eicosenoylcarnitine(9)  (cytosol)
   Genes: CPT1A or CPT1C or CPT1B Closed in the default model.

21. MAR02687, EC 2.3.1.21
   9-eicosenoyl-CoA + L-carnitine => CoA + eicosenoylcarnitine(11)  (cytosol)
   Genes: CPT1A or CPT1C or CPT1B Closed in the default model.

22. MAR02690, EC 2.3.1.21
   (8Z,11Z)-eicosadienoyl-CoA + L-carnitine <=> (8Z,11Z)-eicosadienoylcarnitine + CoA  (cytosol)
   Genes: CPT1A or CPT1C or CPT1B

23. MAR02693, EC 2.3.1.21
   (5Z,8Z,11Z)-eicosatrienoyl-CoA + L-carnitine => (5Z,8Z,11Z)-eicosatrienoylcarnitine + CoA  (cytosol)
   Genes: CPT1A or CPT1C or CPT1B Closed in the default model.

24. MAR02699, EC 2.3.1.21
   CoA + heneicosanoylcarnitine <=> heneicosanoyl-CoA + L-carnitine  (cytosol)
   Genes: CPT1A or CPT1C or CPT1B

25. MAR02702, EC 2.3.1.21
   CoA + docosanoylcarnitine <=> docosanoyl-CoA + L-carnitine  (cytosol)
   Genes: CPT1A or CPT1C or CPT1B

26. MAR02705, EC 2.3.1.21
   (13Z)-docosenoyl-CoA + L-carnitine <=> CoA + docosenoylcarnitine  (cytosol)
   Genes: CPT1A or CPT1C or CPT1B

27. MAR02708, EC 2.3.1.21
   (11Z)-docosenoyl-CoA + L-carnitine <=> CoA + docosenoylcarnitine(11)  (cytosol)
   Genes: CPT1A or CPT1C or CPT1B

28. MAR02714, EC 2.3.1.21
   (6Z,9Z,12Z,15Z)-octadecatetraenoyl-CoA + L-carnitine <=> (6Z,9Z,12Z,15Z)-octadecatetraenoylcarnitine + CoA  (cytosol)
   Genes: CPT1A or CPT1C or CPT1B

29. MAR02717, EC 2.3.1.21
   (8Z,11Z,14Z,17Z)-eicosatetraenoyl-CoA + L-carnitine <=> (8Z,11Z,14Z,17Z)-eicosatetraenoylcarnitine + CoA  (cytosol)
   Genes: CPT1A or CPT1C or CPT1B

30. MAR02720, EC 2.3.1.21
   (5Z,8Z,11Z,14Z,17Z)-eicosapentaenoyl-CoA + L-carnitine => (5Z,8Z,11Z,14Z,17Z)-eicosapentaenoylcarnitine + CoA  (cytosol)
   Genes: CPT1A or CPT1C or CPT1B Closed in the default model.

31. MAR02726, EC 2.3.1.21
   (7Z,10Z,13Z,16Z,19Z)-docosapentaenoyl-CoA + L-carnitine => (7Z,10Z,13Z,16Z,19Z)-docosapentaenoylcarnitine + CoA  (cytosol)
   Genes: CPT1A or CPT1C or CPT1B Closed in the default model.

32. MAR02730, EC 2.3.1.21
   (4Z,7Z,10Z,13Z,16Z,19Z)-docosahexaenoyl-CoA + L-carnitine <=> CoA + docosahexaenoylcarnitine  (cytosol)
   Genes: CPT1A or CPT1C or CPT1B

33. MAR02733, EC 2.3.1.21
   (11Z,14Z,17Z)-eicosatrienoyl-CoA + L-carnitine => (11Z,14Z,17Z)-eicosatrienoylcarnitine + CoA  (cytosol)
   Genes: CPT1A or CPT1C or CPT1B Closed in the default model.

34. MAR02736, EC 2.3.1.21
   13,16,19-docosatrienoyl-CoA + L-carnitine <=> 13,16,19-docosatrienoylcarnitine + CoA  (cytosol)
   Genes: CPT1A or CPT1C or CPT1B

35. MAR02739, EC 2.3.1.21
   10,13,16,19-docosatetraenoyl-CoA + L-carnitine => 10,13,16,19-docosatetraenoylcarnitine + CoA  (cytosol)
   Genes: CPT1A or CPT1C or CPT1B Closed in the default model.

36. MAR02746, EC 2.3.1.21
   CoA + gamma-linolenoylcarnitine <=> gamma-linolenoyl-CoA + L-carnitine  (cytosol)
   Genes: CPT1A or CPT1C or CPT1B

37. MAR02755, EC 2.3.1.21
   arachidonyl-carnitine + CoA <=> arachidonyl-CoA + L-carnitine  (cytosol)
   Genes: CPT1A or CPT1C or CPT1B
   Evidence: PMID 1735445, 1988962, 2355017, 6361812, 7892212

38. MAR02759, EC 2.3.1.21
   (7Z,10Z,13Z,16Z)-docosatetraenoyl-CoA + L-carnitine => CoA + ocosatetraenoylcarnitine  (cytosol)
   Genes: CPT1A or CPT1C or CPT1B Closed in the default model.

39. MAR02762, EC 2.3.1.21
   (4Z,7Z,10Z,13Z,16Z)-docosapentaenoyl-CoA + L-carnitine <=> (4Z,7Z,10Z,13Z,16Z)-docosapentaenoylcarnitine + CoA  (cytosol)
   Genes: CPT1A or CPT1C or CPT1B

40. MAR02768, EC 2.3.1.21
   (11Z,14Z)-eicosadienoyl-CoA + L-carnitine => CoA + eicosadienoylcarnitine  (cytosol)
   Genes: CPT1A or CPT1C or CPT1B Closed in the default model.

41. MAR02771, EC 2.3.1.21
   (13Z,16Z)-docosadienoyl-CoA + L-carnitine <=> (13Z,16Z)-docosadienoylcarnitine + CoA + H+  (cytosol)
   Genes: CPT1A or CPT1C or CPT1B

42. MAR02774, EC 2.3.1.21
   10,13,16-docosatrienoyl-CoA + L-carnitine <=> 10,13,16-docosatrienoylcarnitine + CoA  (cytosol)
   Genes: CPT1A or CPT1C or CPT1B

43. MAR02877, EC 2.3.1.21
   12,15,18,21-tetracosatetraenoyl-CoA + L-carnitine => 12,15,18,21-tetracosatetraenoylcarnitine + CoA  (cytosol)
   Genes: CPT1A or CPT1C or CPT1B Closed in the default model.

44. MAR03032, EC 2.3.1.21
   CoA + L-octanoylcarnitine <=> L-carnitine + octanoyl-CoA  (cytosol)
   Genes: CPT1A or CPT1C or CPT1B
   Evidence: PMID 1735445, 1988962, 2355017, 6361812, 7892212

45. MAR03521
   4(R),8-dimethyl-nonanoyl-CoA + L-carnitine <=> 4,8-dimethylnonanoylcarnitine + CoA  (cytosol)

46. MAR02594, EC 2.3.1.21
   CoA + O-propanoylcarnitine => L-carnitine + propanoyl-CoA  (cytosol)
   Genes: CPT1A or CPT1C or CPT1B
   Evidence: PMID 12133002, 4475632, 5810070 Closed in the default model.

47. MAR02599, EC 2.3.1.21
   CoA + malonyl-carnitin => L-carnitine + malonyl-CoA  (cytosol)
   Genes: CPT1A or CPT1C or CPT1B
   Evidence: PMID 1735445, 1988962, 2355017, 6361812, 7892212 Closed in the default model.

48. MAR02602, EC 2.3.1.21
   CoA + dodecanoylcarnitine => lauroyl-CoA + L-carnitine  (cytosol)
   Genes: CPT1A or CPT1C or CPT1B Closed in the default model.

49. MAR02605, EC 2.3.1.21
   CoA + tridecanoylcarnitine => L-carnitine + tridecanoyl-CoA  (cytosol)
   Genes: CPT1A or CPT1C or CPT1B Closed in the default model.

50. MAR02608, EC 2.3.1.21
   CoA + tetradecanoylcarnitine => L-carnitine + myristoyl-CoA  (cytosol)
   Genes: CPT1A or CPT1C or CPT1B Closed in the default model.

51. MAR02623, EC 2.3.1.21
   CoA + pentadecanoylcarnitine => L-carnitine + pentadecanoyl-CoA  (cytosol)
   Genes: CPT1A or CPT1C or CPT1B Closed in the default model.

52. MAR02660, EC 2.3.1.21
   CoA + octadecenoylcarnitine(7) => cis-vaccenoyl-CoA + L-carnitine  (cytosol)
   Genes: CPT1A or CPT1C or CPT1B Closed in the default model.

53. MAR02663, EC 2.3.1.21
   CoA + L-oleoylcarnitine => L-carnitine + oleoyl-CoA  (cytosol)
   Genes: CPT1A or CPT1C or CPT1B
   Evidence: PMID 1735445, 1988962, 2355017, 6361812, 7892212 Closed in the default model.

54. MAR02711, EC 2.3.1.21
   CoA + octadecatrienoylcarnitine => L-carnitine + linolenoyl-CoA  (cytosol)
   Genes: CPT1A or CPT1C or CPT1B Closed in the default model.

55. MAR02742, EC 2.3.1.21
   CoA + linoleic-carnitine => L-carnitine + linoleoyl-CoA  (cytosol)
   Genes: CPT1A or CPT1C or CPT1B
   Evidence: PMID 1735445, 1988962, 2355017, 6361812, 7892212 Closed in the default model.

56. MAR02752, EC 2.3.1.21
   CoA + eicosatrienoylcarnitine => dihomo-gamma-linolenoyl-CoA + L-carnitine  (cytosol)
   Genes: CPT1A or CPT1C or CPT1B Closed in the default model.